Generated by homology with MetaCyc database (JunGeng/Microbiota-D3): UMP biosynthesis III
Organism: Bacteroides ovatus
4 reactions and 6 genes.

- 2 ATP + L-glutamine + hydrogencarbonate + H2O => 2 ADP + carbamoyl phosphate + L-glutamate + 2 H+ + phosphate in the system. carbamoyl phosphate synthase;carbamoyl-phosphate synthetase;carbamoyl phosphate synthetase;glutamine-dependent carbamoyl-phosphate synthase;carbamoyl-phosphate synthase (glutamine-hydrolysing) (EC 6.3.5.5), encoded by carB [WP_004297184.1] or carB [WP_004300066.1] or carA [WP_004300068.1].
- carbamoyl phosphate + L-aspartate <=> N-carbamoyl-L-aspartate + H+ + phosphate in the system. aspartate carbamoyltransferase;aspartate transcarbamylase (EC 2.1.3.2), encoded by pyrI [WP_004295791.1] or carB [WP_004297184.1] or carB [WP_004300066.1] or carA [WP_004300068.1].
- (S)-dihydroorotate + NAD+ => NADH + orotate + H+ in the system. dihydroorotate dehydrogenase (EC 1.3.1.14), encoded by Bovatus_RS03690 [WP_004295951.1] or Bovatus_RS03685 [WP_004295952.1].
- orotidine 5'-phosphate + diphosphate <=> orotate + 5-phospho-alpha-D-ribose 1-diphosphate in the system. orotate phosphoribosyltransferase (EC 2.4.2.10), encoded by pyrE [WP_004299787.1].